One subsystem of AGORA2 Paraclostridium bifermentans WYM, a genome-scale metabolic model of Paraclostridium bifermentans WYM, version 2.01: 10 reactions and 9 genes.
Reactions are grouped by the subsystem they have in other AGORA2 strains.

1. 3-deoxy-D-arabino-heptulosonate 7-phosphate synthetase, EC 4.1.2.15
   D-Erythrose 4-phosphate + H2O + Phosphoenolpyruvate -> 2-Dehydro-3-deoxy-D-arabino-heptonate 7-phosphate + phosphate  (cytoplasm)
   Genes: Paraclostridium_bifermentans_WYM__.RAST.CDS.1850 and unknown genes

2. 3-dehydroquinate synthase, EC 4.2.3.4
   2-Dehydro-3-deoxy-D-arabino-heptonate 7-phosphate -> 3-Dehydroquinate + phosphate  (cytoplasm)
   Genes: Paraclostridium_bifermentans_WYM__.RAST.CDS.2693

3. 3-dehydroquinate dehydratase, irreversible, EC 4.2.1.10
   3-Dehydroquinate -> 3-Dehydroshikimate + H2O  (cytoplasm)
   Genes: Paraclostridium_bifermentans_WYM__.RAST.CDS.1034

4. shikimate dehydrogenase, EC 1.1.1.25
   3-Dehydroshikimate + H+ + NADPH <-> NADP+ + Shikimate  (cytoplasm)
   Genes: Paraclostridium_bifermentans_WYM__.RAST.CDS.1040

5. shikimate kinase, EC 2.7.1.71
   ATP + Shikimate -> ADP + H+ + Shikimate 5-phosphate  (cytoplasm)
   Genes: Paraclostridium_bifermentans_WYM__.RAST.CDS.1035

6. 3-phosphoshikimate 1-carboxyvinyltransferase, EC 2.5.1.19
   Phosphoenolpyruvate + Shikimate 5-phosphate <-> 5-O-(1-Carboxyvinyl)-3-phosphoshikimate + phosphate  (cytoplasm)
   Genes: Paraclostridium_bifermentans_WYM__.RAST.CDS.2692

7. chorismate synthase, EC 4.2.3.5
   5-O-(1-Carboxyvinyl)-3-phosphoshikimate -> chorismate + phosphate  (cytoplasm)
   Genes: Paraclostridium_bifermentans_WYM__.RAST.CDS.2694

8. L-arogenate:2-oxoglutarate aminotransferase, EC 2.6.1.57
   L-Arogenate + Oxaloacetate <-> L-aspartate + Prephenate  (cytoplasm)
   Genes: Paraclostridium_bifermentans_WYM__.RAST.CDS.1791

9. Phenylalanine Transaminase, EC 2.6.1.1, 2.6.1.42, 2.6.1.5, 2.6.1.57, 2.6.1.58, 2.6.1.9
   2-Oxoglutarate + L-phenylalanine <-> L-glutamate + keto-phenylpyruvate  (cytoplasm)
   Genes: Paraclostridium_bifermentans_WYM__.RAST.CDS.1791

10. L-Phenylalanine Carboxy-Lyase, EC 4.1.1.28, 4.1.1.53
   H+ + L-phenylalanine -> CO2 + 2-phenylethanamine  (cytoplasm)
   Genes: Paraclostridium_bifermentans_WYM__.RAST.CDS.178

Subsystem: Phenylalanine metabolism